Path2Models BMID000000142519: Glycerolipid metabolism
Organism: Prevotella intermedia (strain 17)
2 reactions and 2 genes.
The model assigns no subsystems; reactions are grouped by the KEGG pathway of their KEGG reaction, so a group may be only a fragment of its pathway. Arrows are two-way because the pipeline did not curate directions.

- H(+) + 3-phospho-D-glycerate + ADP ⇌ D-glycerate + ATP in the intracellular. ATP:(R)-glycerate 3-phosphotransferase (EC 2.7.1.31), encoded by PIN17_A1593.
- a 1,2-diacylglycerol-3-phosphate + CoA ⇌ 1-acyl-sn-glycerol 3-phosphate + acyl-CoA in the intracellular. acyl-CoA:1-acyl-sn-glycerol-3-phosphate 2-O-acyltransferase (EC 2.3.1.51), encoded by PIN17_0130.